One subsystem of 2702.190 (emmamglass/Gardnerella_Pangenome), a genome-scale metabolic model of Gardnerella vaginalis: 7 reactions and 19 genes.
The model file names no subsystems; reactions are grouped by the subsystem or pathway that their identifiers have in BiGG, VMH, KEGG or MetaCyc, so a group may be only a fragment of its pathway.
The model names genes by KEGG entries, such as gvh:HMPREF9231_0082. These are probably homologs, not this organism's own genes.

1. Sucrose Alpha-Glucohydrolase, EC 3.2.1.10, 3.2.1.20, 3.2.1.26
   Sucrose + H2O <-> D-Fructose + ALPHA-D-GLUCOSE  (cytosol)
   Genes: gvh:HMPREF9231_0082 or ane:AN27039_2097 or bfb:VU15_05805 or bcac:CGC64_02485 or aft:BBF96_01660

2. Lactose galactohydrolase, EC 3.2.1.108
   beta-Lactose + H2O <-> beta D-Galactose + ALPHA-D-GLUCOSE  (cytosol)
   Genes: gvg:HMPREF0421_21246 or gvh:HMPREF9231_1385 or lrs:PX52LOC_03356 or gvg:HMPREF0421_21247 or tit:Thit_0052 or alus:STSP2_02529

3. Galactan Galactohydrolase, EC 3.2.1.145, 3.2.1.23
   H2O -> beta D-Galactose  (cytosol)
   Genes: gvh:HMPREF9231_1385 or lrs:PX52LOC_03356 or arh:AHiyo8_44430 or tit:Thit_0052 or alus:STSP2_02529

4. 4-epimerase, EC 5.1.3.2
   UDP-glucose <-> UDP-galactose  (cytosol)
   Genes: con:TQ29_09885 or gvg:HMPREF0421_21174

5. UDP-D-galactopyranose furanomutase, EC 5.4.99.9
   UDP-galactose <-> UDP-D-galacto-1,4-furanose  (cytosol)
   Genes: gvg:HMPREF0421_20414 or lacy:A4V08_23345

6. UDPglucose:alpha-D-galactose-1-phosphate uridylyltransferase, EC 2.7.7.12
   D-Galactose 1-phosphate + UDP-glucose <-> UDP-galactose + Glucose-1-phosphate  (cytosol)
   Genes: gvh:HMPREF9231_0439 or gvg:HMPREF0421_21183

7. ATP:D-galactose 1-phosphotransferase, EC 2.7.1.6
   ATP + Galactose <-> ADP + H+ + D-Galactose 1-phosphate  (cytosol)
   Genes: gvg:HMPREF0421_21182

Subsystem: Galactose metabolism